# Cardiolipin Biosynthesis CL(a-15:0/16:0/i-17:0/i-22:0) (SMP0685637)

Organism: Rattus norvegicus
Category: Metabolite Pathway / Metabolic
Propagated by homology from SMP0235073

## Description
Cardiolipin (CL) is an important component of the inner mitochondrial membrane where it constitutes about 20% of the total lipid composition. It is essential for the optimal function of numerous enzymes that are involved in mitochondrial energy metabolism (Wikipedia). Cardiolipin biosynthesis occurs mainly in the mitochondria, but there also exists an alternative synthesis route for CDP-diacylglycerol that takes place in the endoplasmic reticulum. This second route may supplement this pathway. All membrane-localized enzymes are coloured dark green in the image. First, dihydroxyacetone phosphate (or glycerone phosphate) from glycolysis is used by the cytosolic enzyme glycerol-3-phosphate dehydrogenase [NAD(+)] to synthesize sn-glycerol 3-phosphate. Second, the mitochondrial outer membrane enzyme glycerol-3-phosphate acyltransferase esterifies an acyl-group to the sn-1 position of sn-glycerol 3-phosphate to form 1-acyl-sn-glycerol 3-phosphate (lysophosphatidic acid or LPA). Third, the enzyme 1-acyl-sn-glycerol-3-phosphate acyltransferase converts LPA into phosphatidic acid (PA or 1,2-diacyl-sn-glycerol 3-phosphate) by esterifying an acyl-group to the sn-2 position of the glycerol backbone. PA is then transferred to the inner mitochondrial membrane to continue cardiolipin synthesis. Fourth, magnesium-dependent phosphatidate cytidylyltransferase catalyzes the conversion of PA into CDP-diacylglycerol. Fifth, CDP-diacylglycerol--glycerol-3-phosphate 3-phosphatidyltransferase synthesizes phosphatidylglycerophosphate (PGP). Sixth, phosphatidylglycerophosphatase and protein-tyrosine phosphatase dephosphorylates PGP to form phosphatidylglycerol (PG). Last, cardiolipin synthase catalyzes the synthesis of cardiolipin by transferring a phosphatidyl group from a second CDP-diacylglycerol to PG. It requires a divalent metal cation cofactor.

## References
PMID 15057822, PMID 22673903, PMID 15489334, PMID 15632090